AGORA2 Salmonella enterica subsp enterica serovar Agona str 03 O 05: Cell wall biosynthesis
Organism: Salmonella enterica subsp enterica serovar Agona str 03 O 05
38 reactions and 40 genes.

reaction | equation | compartment | EC | gene rule | PMID
CDPEAS: R07384 | CMP + 2 H+ + Plasmenylethanolamine <-> 1-Alkenyl-2-acylglycerol + CDP-ethanolamine(1-) | cytosol | - | SA03_RS09050 or WP_000964138.1 | -
ETHAAL: Ethanolamine ammonia-lyase | Ethanolamine -> Acetaldehyde + Ammonium | cytosol | 4.3.1.7 | (WP_000769990.1 or SA03_RS18570) or (SA03_RS18565 or WP_000372344.1) or (SA03_RS19825 or WP_000423763.1) | -
ETHAP: Ethanolamine phosphorylase | Ethanolamine + phosphate -> (2-Aminoethyl)phosphonate + Hydrogen peroxide | cytosol | 4.99.1.- | SA03_RS20980 or SA03_RS12090 | -
G1PACT: glucosamine-1-phosphate N-acetyltransferase | Acetyl-CoA + D-Glucosamine 1-phosphate -> N-Acetyl-D-glucosamine 1-phosphate + CoA + H+ | cytosol | 2.3.1.157 | 1265636.3.4029_5_4.peg | -
GLNSP1: glutamine synthetase (uaaAgld) | ATP + Ammonium + Undecaprenyl-diphospho-N-acetylmuramoyl-(N-acetylglucosamine)-L-alanyl-D-glutamyl-L-lysyl-D-alanyl-D-alanine -> ADP + H+ + phosphate + Undecaprenyl-diphospho-N-acetylmuramoyl-(N-acetylglucosamine)-L-alanyl-D-glutaminyl-L-lysyl-D-alanyl-D-alanine | cytosol | 6.3.1.2 | SA03_RS21940 | -
HDG3PACT: Hexadecanoyl(palmitoyl)-glycerol-3-phosphate O-acyltransferase | Glycerol 3-phosphate + fa6coa,Iso-C16:0 CoA Isohexadecanoyl-CoA <-> 1-hexadecanoyl-sn-glycerol 3-phosphate + CoA | cytosol | - | (SA03_RS13720 or WP_001272784.1) or (SA03_RS20025 and SA03_RS26420) | -
PGAMT: phosphoglucosamine mutase | D-Glucosamine 1-phosphate <-> D-Glucosamine 6-phosphate | cytosol | 5.4.2.10 | 1265636.3.989_3.peg | -
SGAT: Stearoyl-glycerol-3-phosphate O-acyltransferase | Glycerol 3-phosphate + Stearoyl-CoA (n-C18:0CoA) -> 1-octadecanoyl-sn-glycerol 3-phosphate + CoA | cytosol | - | (SA03_RS13720 or WP_001272784.1) or (SA03_RS20025 and SA03_RS26420) | -
TDG3PACT: Tetradecanoyl-CoA(myristoyl)-glycerol-3-phosphate O-acyltransferase | Glycerol 3-phosphate + Tetradecanoyl-CoA (n-C14:0CoA) <-> 1-tetradecanoyl-sn-glycerol 3-phosphate + CoA | cytosol | - | (SA03_RS13720 or WP_001272784.1) or (SA03_RS26420 and SA03_RS20025) | -
TDPAGTA: dTDP-4-amino-4,6-dideoxy-D-glucose transaminase | dTDP-4-dehydro-6-deoxy-alpha-D-glucose(2-) + L-glutamate -> 2-Oxoglutarate + dTDP-4-amino-4,6-dideoxy-D-galactose | cytosol | 2.6.1.59 | SA03_RS10245 | -
TDPADGAT: dTDP-4-amino-4,6-dideoxy-D-glucose acetyltransferase | Acetyl-CoA + dTDP-4-amino-4,6-dideoxy-D-galactose -> CoA + dTDP-4-acetamido-4,6-dideoxy-D-galactose + H+ | cytosol | 2.3.1.210 | SA03_RS10250 | -
TDPDRE: DTDP-4-Dehydrorhamnose 3, 5-Epimerase | dTDP-4-dehydro-6-deoxy-alpha-D-glucose(2-) -> dTDP-4-dehydro-6-deoxy-L-mannose(2-) | cytosol | 5.1.3.13 | SA03_RS20635 or WP_001747576.1 | -
TECA5S140: myristoyl-lipoteichoic acid synthesis (n=24), linked, N-acetylglucosamine substituted | Myristoyllipoteichoic acid (n=24), linked, unsubstituted + 24 UDP-N-acetyl-alpha-D-glucosamine(2-) <-> 24 H+ + Myristoyllipoteichoic acid (n=24), linked, N-acetyl-D-glucosamine + 24 UDP | cytosol | 2.7.8.- | SA03_RS10280 | -
TECA5S160: palmitoyl-lipoteichoic acid synthesis (n=24), linked, N-acetylglucosamine substituted | Palmitoyllipoteichoic acid (n=24), linked, unsubstituted + 24 UDP-N-acetyl-alpha-D-glucosamine(2-) <-> 24 H+ + Palmitoyllipoteichoic acid (n=24), linked, N-acetyl-D-glucosamine + 24 UDP | cytosol | 2.7.8.- | SA03_RS10280 | -
TECA5S180: stearoyl-lipoteichoic acid synthesis (n=24), linked, N-acetylglucosamine substituted | Stearoyllipoteichoic acid (n=24), linked, unsubstituted + 24 UDP-N-acetyl-alpha-D-glucosamine(2-) <-> 24 H+ + Stearoyllipoteichoic acid (n=24), linked, N-acetyl-D-glucosamine + 24 UDP | cytosol | 2.7.8.- | SA03_RS10280 | -
TECA5SAI15: anteisopentadecanoyl-lipoteichoic acid synthesis (n=24), linked, N-acetylglucosamine substituted | Anteisopentadecanoyllipoteichoic acid (n=24), linked, unsubstituted + 24 UDP-N-acetyl-alpha-D-glucosamine(2-) <-> Anteisopentadecanoyllipoteichoic acid (n=24), linked, N-acetyl-D-glucosamine + 24 H+ + 24 UDP | cytosol | 2.7.8.- | SA03_RS10280 | -
TECA5SAI17: anteisoheptadecanoyl-lipoteichoic acid synthesis (n=24), linked, N-acetylglucosamine substituted | Anteisoheptadecanoyllipoteichoic acid (n=24), linked, unsubstituted + 24 UDP-N-acetyl-alpha-D-glucosamine(2-) <-> Anteisoheptadecanoyllipoteichoic acid (n=24), linked, N-acetyl-D-glucosamine + 24 H+ + 24 UDP | cytosol | 2.7.8.- | SA03_RS10280 | -
TECA5SI14: isotetradecanoyl-lipoteichoic acid synthesis (n=24), linked, N-acetylglucosamine substituted | Isotetradecanoyllipoteichoic acid (n=24), linked, unsubstituted + 24 UDP-N-acetyl-alpha-D-glucosamine(2-) <-> 24 H+ + Isotetradecanoyllipoteichoic acid (n=24), linked, N-acetyl-D-glucosamine + 24 UDP | cytosol | 2.7.8.- | SA03_RS10280 | -
TECA5SI15: isopentadecanoyl-lipoteichoic acid synthesis (n=24), linked, N-acetylglucosamine substituted | Isopentadecanoyllipoteichoic acid (n=24), linked, unsubstituted + 24 UDP-N-acetyl-alpha-D-glucosamine(2-) <-> 24 H+ + Isopentadecanoyllipoteichoic acid (n=24), linked, N-acetyl-D-glucosamine + 24 UDP | cytosol | 2.7.8.- | SA03_RS10280 | -
TECA5SI16: isohexadecanoyl-lipoteichoic acid synthesis (n=24), linked, N-acetylglucosamine substituted | Isohexadecanoyllipoteichoic acid (n=24), linked, unsubstituted + 24 UDP-N-acetyl-alpha-D-glucosamine(2-) <-> 24 H+ + Isohexadecanoyllipoteichoic acid (n=24), linked, N-acetyl-D-glucosamine + 24 UDP | cytosol | 2.7.8.- | SA03_RS10280 | -
TECA5SI17: isoheptadecanoyl-lipoteichoic acid synthesis (n=24), linked, N-acetylglucosamine substituted | Isoheptadecanoyllipoteichoic acid (n=24), linked, unsubstituted + 24 UDP-N-acetyl-alpha-D-glucosamine(2-) <-> 24 H+ + Isoheptadecanoyllipoteichoic acid (n=24), linked, N-acetyl-D-glucosamine + 24 UDP | cytosol | 2.7.8.- | SA03_RS10280 | -
UAPGR: UDP-N-acetylenolpyruvoylglucosamine reductase | H+ + NADPH + UDP-N-acetyl-3-O-(1-carboxyvinyl)-D-glucosamine -> NADP+ + UDP-N-acetylmuramate | cytosol | 1.1.1.158 | SA03_RS22800 or WP_000149799.1 | -
UAMAS: UDP-N-acetylmuramoyl-L-alanine synthetase | L-alanine + ATP + UDP-N-acetylmuramate -> ADP + H+ + phosphate + UDP-N-acetylmuramoyl-L-alanine | cytosol | 6.3.2.8 | SA03_RS09070 or (WP_000919206.1 or WP_000167226.1) | -
UAMAGS: UDP-N-acetylmuramoyl-L-alanyl-D-glutamate synthetase | ATP + D-Glutamate + UDP-N-acetylmuramoyl-L-alanine -> ADP + H+ + phosphate + UDP-N-acetylmuramoyl-L-alanyl-D-glutamate | cytosol | 6.3.2.9 | SA03_RS09055 | -
AMAGLL: UDP-N-acetylmuramoyl-L-alanyl-D-glutamate:L-lysine ligase | ATP + L-lysine + UDP-N-acetylmuramoyl-L-alanyl-D-glutamate <-> ADP + H+ + phosphate + UDP-N-acetylmuramoyl-L-alanyl-alpha-D-glutamyl-L-lysine | cytosol | - | SA03_RS08380 or WP_006493293.1 | -
UAAGDS: UDP-N-acetylmuramoyl-L-alanyl-D-glutamyl-meso-2,6-diaminopimelate synthetase | meso-2,6-Diaminoheptanedioate + ATP + UDP-N-acetylmuramoyl-L-alanyl-D-glutamate -> ADP + H+ + phosphate + UDP-N-acetylmuramoyl-L-alanyl-D-gamma-glutamyl-meso-2,6-diaminopimelate | cytosol | 6.3.2.13 | SA03_RS09040 | -
UGMDDS: UDP-N-acetylmuramoyl-L-alanyl-D-glutamyl-meso-2,6-diaminopimeloyl-D-alanyl-D-alanine synthetase | D-Alanyl-D-alanine + ATP + UDP-N-acetylmuramoyl-L-alanyl-D-gamma-glutamyl-meso-2,6-diaminopimelate -> ADP + H+ + phosphate + UDP-N-acetylmuramoyl-L-alanyl-D-glutamyl-meso-2,6-diaminopimeloyl-D-alanyl-D-alanine | cytosol | 6.3.2.15 | - | -
PAPPT3: phospho-N-acetylmuramoyl-pentapeptide-transferase (meso-2,6-diaminopimelate) | Undecaprenyl phosphate + UDP-N-acetylmuramoyl-L-alanyl-D-glutamyl-meso-2,6-diaminopimeloyl-D-alanyl-D-alanine -> Undecaprenyl-diphospho-N-acetylmuramoyl-L-alanyl-D-glutamyl-meso-2,6-diaminopimeloyl-D-alanyl-D-alanine + UMP | cytosol | 2.7.8.13 | SA03_RS09050 or WP_000964138.1 | -
UAGPT3: UDP-N-acetylglucosamine-N-acetylmuramyl-(pentapeptide)pyrophosphoryl-undecaprenol N-acetylglucosamine transferase | UDP-N-acetyl-alpha-D-glucosamine(2-) + Undecaprenyl-diphospho-N-acetylmuramoyl-L-alanyl-D-glutamyl-meso-2,6-diaminopimeloyl-D-alanyl-D-alanine -> H+ + Undecaprenyl-diphospho-N-acetylmuramoyl-(N-acetylglucosamine)-L-ala-D-glu-meso-2,6-diaminopimeloyl-D-ala-D-ala + UDP | cytosol | 2.4.1.227 | WP_000016613.1 or SA03_RS09065 | -
GLNSP3: glutamine synthetase (uaagmda) | ATP + Ammonium + Undecaprenyl-diphospho-N-acetylmuramoyl-(N-acetylglucosamine)-L-ala-D-glu-meso-2,6-diaminopimeloyl-D-ala-D-ala -> ADP + H+ + phosphate + Undecaprenyl-diphospho-N-acetylmuramoyl-(N-acetylglucosamine)-L-alanyl-D-glutaminyl-meso-2,6-diaminopimeloyl-D-alanyl-D-alanine | cytosol | 6.3.1.2 | SA03_RS21940 | -
PEPGLY: Peptidoglycan subunit synthesis | Peptidoglycan polymer (n-1 subunits) + H+ + Undecaprenyl-diphospho-N-acetylmuramoyl-(N-acetylglucosamine)-L-ala-D-glu-meso-2,6-diaminopimeloyl-D-ala-D-ala -> Peptidoglycan polymer (n subunits) + CO2 + Undecaprenyl diphosphate | cytosol | - | SA03_RS26140 or SA03_RS28710 | -
UDCPDP: undecaprenyl-diphosphatase | H2O + Undecaprenyl diphosphate -> H+ + phosphate + Undecaprenyl phosphate | cytosol | 3.6.1.27 | WP_001747665.1 or SA03_RS26410 or WP_001281933.1 | -
ACGAMT: UDP-N-acetylglucosamine:undecaprenylphosphate N-acetylglucosamine -1-phosphate transferase | UDP-N-acetyl-alpha-D-glucosamine(2-) + Undecaprenyl phosphate -> UMP + Undecaprenyl diphospho N-acetyl-glucosamine | cytosol | 2.7.8.33 | SA03_RS10280 | -
PAPPT2: phospho-N-acetylmuramoyl-pentapeptide-transferase (gamma-glutamate) | UDP-N-acetylmuramoyl-L-alanyl-gamma-D-glutamyl-L-lysyl-D-alanyl-D-alanine + Undecaprenyl phosphate -> Undecaprenyl-diphospho-N-acetylmuramoyl-L-alanyl-gamma-D-glutamyl-L-lysyl-D-alanyl-D-alanine + UMP | cytosol | 2.7.8.13 | SA03_RS09050 or WP_000964138.1 | -
UAGPT2: UDP-N-acetylglucosamine-N-acetylmuramyl-(pentapeptide)pyrophosphoryl-undecaprenol N-acetylglucosamine transferase | Undecaprenyl-diphospho-N-acetylmuramoyl-L-alanyl-gamma-D-glutamyl-L-lysyl-D-alanyl-D-alanine + UDP-N-acetyl-alpha-D-glucosamine(2-) -> H+ + Undecaprenyl-diphospho-N-acetylmuramoyl-(N-acetylglucosamine)-L-alanyl-gamma-D-glutamyl-L-lysyl-D-alanyl-D-alanine + UDP | cytosol | 2.4.1.227 | WP_000016613.1 or SA03_RS09065 | -
GLNSP2: glutamine synthetase (uaaGgla) | ATP + Ammonium + Undecaprenyl-diphospho-N-acetylmuramoyl-(N-acetylglucosamine)-L-alanyl-gamma-D-glutamyl-L-lysyl-D-alanyl-D-alanine -> ADP + H+ + phosphate + Undecaprenyl-diphospho-N-acetylmuramoyl-(N-acetylglucosamine)-L-alanyl-D-isoglutaminyl-L-lysyl-D-alanyl-D-alanine | cytosol | 6.3.1.2 | SA03_RS21940 | -
UDCPDPS: Undecaprenyl diphosphate synthase | Farnesyl diphosphate + 8 Isopentenyl diphosphate -> 8 Diphosphate + Undecaprenyl diphosphate | cytosol | 2.5.1.31 | SA03_RS27765 | -
URFGTT | 2-Octaprenyl-6-methoxy-1,4-benzoquinone + S-Adenosyl-L-methionine -> 2-Octaprenyl-3-methyl-6-methoxy-1,4-benzoquinone + S-Adenosyl-L-homocysteine + H+ | cytosol | 2.1.1.- | 1265636.3.642_13.peg | -